KBase model GCF_000024005.1: Inorganic Ion Transport and Metabolism
Organism: Chitinophaga pinensis DSM 2588
7 reactions and 11 genes.
The model file names no subsystems; reactions are grouped by the subsystem or pathway that their identifiers have in BiGG, VMH, KEGG or MetaCyc, so a group may be only a fragment of its pathway.

1. nitrite transport in via proton symport, reversible (rxn05625_c0)
   H+ [extracellular space] + Nitrite [extracellular space] <=> H+ [cytosol] + Nitrite [cytosol]
   Genes: CPIN_RS11910

2. Cadmium-translocating P-type ATPase (rxn05516_c0), EC 3.6.3.3, 3.6.3.46, 3.A.3.-.-
   H2O [cytosol] + ATP [cytosol] + Cd2+ [cytosol] => ADP [cytosol] + Phosphate [cytosol] + H+ [cytosol] + Cd2+ [extracellular space]
   Genes: CPIN_RS12935 and CPIN_RS14910

3. iron (II) transport via ABC system (rxn05555_c0)
   H2O [cytosol] + ATP [cytosol] + Fe2+ [extracellular space] => ADP [cytosol] + Phosphate [cytosol] + H+ [cytosol] + Fe2+ [cytosol]
   Genes: CPIN_RS03860

4. phosphate-transporting ATPase (rxn05145_c0), EC 3.6.3.27, 3.A.1.7.-, 7.3.2.1
   H2O [cytosol] + ATP [cytosol] + Phosphate [extracellular space] <=> ADP [cytosol] + 2 Phosphate [cytosol] + H+ [cytosol]
   Genes: CPIN_RS21885 and CPIN_RS21880 and CPIN_RS21875 and CPIN_RS21870

5. K(+)-importing ATPase (rxn10168_c0), EC 3.6.3.10, 3.6.3.12, 7.2.2.d
   H2O [cytosol] + ATP [cytosol] + K+ [extracellular space] => ADP [cytosol] + Phosphate [cytosol] + H+ [cytosol] + K+ [cytosol]
   Genes: CPIN_RS17950 or CPIN_RS17955 or CPIN_RS17945

6. ATP phosphohydrolase (ferric-ion-transporting) (rxn05195_c0), EC 3.6.3.30, 7.2.2.e
   H2O [cytosol] + ATP [cytosol] + fe3 [extracellular space] => ADP [cytosol] + Phosphate [cytosol] + H+ [cytosol] + fe3 [cytosol]

7. Mercury (Hg+2) ABC transporter (rxn10343_c0)
   H2O [cytosol] + ATP [cytosol] + Hg2+ [cytosol] => ADP [cytosol] + Phosphate [cytosol] + H+ [cytosol] + Hg2+ [extracellular space]
   Genes: CPIN_RS12935 and CPIN_RS14910

Genes: CPIN_RS11910, CPIN_RS12935, CPIN_RS14910, CPIN_RS03860, CPIN_RS21885, CPIN_RS21880, CPIN_RS21875, CPIN_RS21870, CPIN_RS17950, CPIN_RS17955, CPIN_RS17945